One subsystem of Arabidopsis_thaliana_SEED_model (jordandowell/MetabolicConstraintCobra), a genome-scale metabolic model of Arabidopsis thaliana: 3 reactions and 2 genes.
The model file names no subsystems; reactions are grouped by the subsystem or pathway that their identifiers have in BiGG, VMH, KEGG or MetaCyc, so a group may be only a fragment of its pathway.

reaction | equation | compartment | EC | gene rule | PMID
ATP:NADH 2'-phosphotransferase | ATP + NADH → NADPH + ADP + H+ | cytosol_0 | 2.7.1.86 | NADK3 or NADK1 | -
ATP:NADH 2'-phosphotransferase | ATP + NADH → NADPH + ADP + H+ | peroxisome_0 | 2.7.1.86 | NADK3 or NADK1 | -
RXN-7703 | H2O + NADPH ⇌ NADH + Phosphate | cytosol_0 | 3.1.3.- | unknown gene | -

Genes: NADK3, NADK1

Subsystem: NAD/NADH phosphorylation and dephosphorylation